One subsystem of Escherichia coli str. K-12 substr. MG1655 (brsynth/rpExtractSink), a genome-scale metabolic model of Escherichia coli K-12: 3 reactions and 7 genes.
The model file names no subsystems; reactions are grouped by the subsystem or pathway that their identifiers have in BiGG, VMH, KEGG or MetaCyc, so a group may be only a fragment of its pathway.

reaction | equation | compartment | EC | gene rule | PMID
R4E465480 | guanosine 3'-diphosphate 5'-triphosphate + H2O => H(+) + guanosine 3',5'-bis(diphosphate) + phosphate | cytoplasm | 3.6.1.11, 3.6.1.40 | GPPA_ECOLI | -
R6922C0AF | NADPH + NAD(+) => NADH + NADP(+) | cytoplasm | 1.6.1.1, 1.6.1.2, 1.6.1.3 | (PNTA_ECOLI and PNTB_ECOLI) or STHA_ECOLI | -
RE97914BB | diphosphate + H2O => H(+) + 2 phosphate | cytoplasm | 3.6.1.1 | IPYR_ECOLI or PPX_ECOLI or SURE_ECOLI | -

Genes: GPPA_ECOLI, PNTA_ECOLI, PNTB_ECOLI, STHA_ECOLI, IPYR_ECOLI, PPX_ECOLI, SURE_ECOLI

Subsystem: seed:Phosphate metabolism